Pathway: Metabolic pathways - Brucella ovis (part 2 of 7)
KEGG pathway bov01100
Organism: Brucella ovis (Prokaryotes > Bacteria > Alphaproteobacteria > Brucella)
The steps and any description are KEGG's general ones. This genome's genes are matched to them by orthology.

Leucine degradation, leucine => acetoacetate + acetyl-CoA (module M00036, complete in this genome):
1) L-Leucine <=> 4-Methyl-2-oxopentanoate. L-Leucine + 2-Oxoglutarate <=> 4-Methyl-2-oxopentanoate + L-Glutamate (R01090, EC 2.6.1.42). Catalysed by branched-chain amino acid aminotransferase: BOV_A0626.
2) 4-Methyl-2-oxopentanoate + Enzyme N6-(lipoyl)lysine => [Dihydrolipoyllysine-residue (2-methylpropanoyl)transferase] S-(3-methylbutanoyl)dihydrolipoyllysine. 4-Methyl-2-oxopentanoate + Thiamin diphosphate <=> 3-Methyl-1-hydroxybutyl-ThPP + CO2 (R07601, EC 1.2.4.4). Catalysed by 2-oxoisovalerate dehydrogenase E1 component subunit alpha: BOV_A0455; 2-oxoisovalerate dehydrogenase E1 component subunit beta: BOV_A0456; 2-oxoisovalerate dehydrogenase E1 component: BOV_A0029. Then: 3-Methyl-1-hydroxybutyl-ThPP + Enzyme N6-(lipoyl)lysine <=> [Dihydrolipoyllysine-residue (2-methylpropanoyl)transferase] S-(3-methylbutanoyl)dihydrolipoyllysine + Thiamin diphosphate (R07602, EC 1.2.4.4). Catalysed by 2-oxoisovalerate dehydrogenase E1 component subunit alpha: BOV_A0455; 2-oxoisovalerate dehydrogenase E1 component subunit beta: BOV_A0456; 2-oxoisovalerate dehydrogenase E1 component: BOV_A0029.
3) [Dihydrolipoyllysine-residue (2-methylpropanoyl)transferase] S-(3-methylbutanoyl)dihydrolipoyllysine <=> 3-Methylbutanoyl-CoA + Enzyme N6-(dihydrolipoyl)lysine. 3-Methylbutanoyl-CoA + Enzyme N6-(dihydrolipoyl)lysine <=> CoA + [Dihydrolipoyllysine-residue (2-methylpropanoyl)transferase] S-(3-methylbutanoyl)dihydrolipoyllysine (R04097, EC 2.3.1.168). Catalysed by 2-oxoisovalerate dehydrogenase E2 component (dihydrolipoyl transacylase): BOV_A0457.
4) Enzyme N6-(dihydrolipoyl)lysine <=> Enzyme N6-(lipoyl)lysine. Reaction R07618 (lpdA-2, lpdA-3, lpdA-1), as in step 6 of module M00009.
5) From the product of step 3: 3-Methylbutanoyl-CoA <=> 3-Methylcrotonyl-CoA. 3-Methylbutanoyl-CoA + FAD <=> 3-Methylcrotonyl-CoA + FADH2 (R04095, EC 1.3.8.4, 1.3.8.7). Catalysed by acyl-CoA dehydrogenase: BOV_A0749; isovaleryl-CoA dehydrogenase: ivd (BOV_0017).
6) 3-Methylcrotonyl-CoA <=> 3-Methylglutaconyl-CoA. ATP + 3-Methylcrotonyl-CoA + HCO3- <=> ADP + Orthophosphate + 3-Methylglutaconyl-CoA (R04138, EC 6.4.1.4). Catalysed by 3-methylcrotonyl-CoA carboxylase alpha subunit: BOV_0015; 3-methylcrotonyl-CoA carboxylase beta subunit: BOV_0016.
7) 3-Methylglutaconyl-CoA <=> (S)-3-Hydroxy-3-methylglutaryl-CoA. (S)-3-Hydroxy-3-methylglutaryl-CoA <=> 3-Methylglutaconyl-CoA + H2O (R02085, EC 4.2.1.18). Catalysed by methylglutaconyl-CoA hydratase: BOV_0013.
8) (S)-3-Hydroxy-3-methylglutaryl-CoA <=> Acetoacetate. (S)-3-Hydroxy-3-methylglutaryl-CoA <=> Acetyl-CoA + Acetoacetate (R01360, EC 4.1.3.4). Catalysed by hydroxymethylglutaryl-CoA lyase: mvaB (BOV_0014).

Deoxyribonucleotide biosynthesis, ADP/GDP/CDP/UDP => dATP/dGTP/dCTP/dUTP (module M00053, complete in this genome):
1) ADP <=> dADP. dADP + Thioredoxin disulfide + H2O <=> Thioredoxin + ADP (R02017, EC 1.17.4.1). Catalysed by ribonucleoside-diphosphate reductase alpha chain: BOV_1008, BOV_A0292; ribonucleoside-diphosphate reductase beta chain: nrdF (BOV_A0293).
2) dADP <=> dATP. ATP + dADP <=> ADP + dATP (R01137, EC 2.7.4.6). Catalysed by nucleoside-diphosphate kinase: ndk (BOV_0685).
3) New starting compound: GDP <=> dGDP. dGDP + Thioredoxin disulfide + H2O <=> GDP + Thioredoxin (R02019, EC 1.17.4.1). Catalysed by ribonucleoside-diphosphate reductase alpha chain: BOV_1008, BOV_A0292; ribonucleoside-diphosphate reductase beta chain: nrdF.
4) dGDP <=> dGTP. ATP + dGDP <=> ADP + dGTP (R01857, EC 2.7.4.6). Catalysed by nucleoside-diphosphate kinase: ndk.
5) New starting compound: CDP <=> dCDP. dCDP + Thioredoxin disulfide + H2O <=> Thioredoxin + CDP (R02024, EC 1.17.4.1). Catalysed by ribonucleoside-diphosphate reductase alpha chain: BOV_1008, BOV_A0292; ribonucleoside-diphosphate reductase beta chain: nrdF.
6) dCDP <=> dCTP. ATP + dCDP <=> ADP + dCTP (R02326, EC 2.7.4.6). Catalysed by nucleoside-diphosphate kinase: ndk.
7) New starting compound: UDP <=> dUDP. dUDP + Thioredoxin disulfide + H2O <=> Thioredoxin + UDP (R02018, EC 1.17.4.1). Catalysed by ribonucleoside-diphosphate reductase alpha chain: BOV_1008, BOV_A0292; ribonucleoside-diphosphate reductase beta chain: nrdF.
8) dUDP <=> dUTP. ATP + dUDP <=> ADP + dUTP (R02331, EC 2.7.4.6). Catalysed by nucleoside-diphosphate kinase: ndk.

PreQ1 biosynthesis, GTP => 7-Aminomethyl-7-deazaguanine (module M00988, complete in this genome):
1) GTP <=> Formamidopyrimidine nucleoside triphosphate. Reaction R00428 (folE), as in step 1 of module M00126.
2) Formamidopyrimidine nucleoside triphosphate <=> 2,5-Diaminopyrimidine nucleoside triphosphate. Reaction R05046 (folE), as in step 2 of module M00126.
3) 2,5-Diaminopyrimidine nucleoside triphosphate <=> 2,5-Diamino-6-(5'-triphosphoryl-3',4'-trihydroxy-2'-oxopentyl)-amino-4-oxopyrimidine. Reaction R05048 (folE), as in step 3 of module M00126.
4) 2,5-Diamino-6-(5'-triphosphoryl-3',4'-trihydroxy-2'-oxopentyl)-amino-4-oxopyrimidine <=> 7,8-Dihydroneopterin 3'-triphosphate. Reaction R04639 (folE), as in step 4 of module M00126.
5) 7,8-Dihydroneopterin 3'-triphosphate <=> 6-Carboxy-5,6,7,8-tetrahydropterin. 7,8-Dihydroneopterin 3'-triphosphate + H2O <=> 6-Carboxy-5,6,7,8-tetrahydropterin + Acetaldehyde + Triphosphate (R09959, EC 4.1.2.50). Catalysed by 6-pyruvoyltetrahydropterin/6-carboxytetrahydropterin synthase: queD (BOV_1898).
6) 6-Carboxy-5,6,7,8-tetrahydropterin <=> 7-Carboxy-7-carbaguanine. 6-Carboxy-5,6,7,8-tetrahydropterin <=> 7-Carboxy-7-carbaguanine + Ammonia (R10002, EC 4.3.99.3). Catalysed by 7-carboxy-7-deazaguanine synthase: queE (BOV_1899).
7) 7-Carboxy-7-carbaguanine <=> 7-Cyano-7-carbaguanine. 2 ATP + Ammonia + 7-Carboxy-7-carbaguanine <=> 2 AMP + 2 Diphosphate + 7-Cyano-7-carbaguanine (R09978, EC 6.3.4.20). Catalysed by 7-cyano-7-deazaguanine synthase: BOV_1897.
8) 7-Cyano-7-carbaguanine <=> 7-Aminomethyl-7-carbaguanine. 7-Aminomethyl-7-carbaguanine + 2 NADP+ <=> 7-Cyano-7-carbaguanine + 2 NADPH + 2 H+ (R07605, EC 1.7.1.13). Catalysed by 7-cyano-7-deazaguanine reductase: queF (BOV_1144).

Shikimate pathway, phosphoenolpyruvate + erythrose-4P => chorismate (module M00022, complete in this genome):
1) Phosphoenolpyruvate + D-Erythrose 4-phosphate <=> 2-Dehydro-3-deoxy-D-arabino-heptonate 7-phosphate. Phosphoenolpyruvate + D-Erythrose 4-phosphate + H2O <=> 2-Dehydro-3-deoxy-D-arabino-heptonate 7-phosphate + Orthophosphate (R01826, EC 2.5.1.54). Catalysed by 3-deoxy-7-phosphoheptulonate synthase: BOV_0979.
2) 2-Dehydro-3-deoxy-D-arabino-heptonate 7-phosphate <=> 3-Dehydroquinate. 2-Dehydro-3-deoxy-D-arabino-heptonate 7-phosphate <=> 3-Dehydroquinate + Orthophosphate (R03083, EC 4.2.3.4). Catalysed by 3-dehydroquinate synthase: aroB (BOV_1950).
3) 3-Dehydroquinate <=> 3-Dehydroshikimate. 3-Dehydroquinate <=> 3-Dehydroshikimate + H2O (R03084, EC 4.2.1.10). Catalysed by 3-dehydroquinate dehydratase II: aroQ (BOV_0904).
4) 3-Dehydroshikimate <=> Shikimate. Shikimate + NADP+ <=> 3-Dehydroshikimate + NADPH + H+ (R02413, EC 1.1.1.25). Catalysed by shikimate dehydrogenase: aroE (BOV_1989).
5) Shikimate <=> Shikimate 3-phosphate. ATP + Shikimate <=> ADP + Shikimate 3-phosphate (R02412, EC 2.7.1.71). Catalysed by shikimate kinase: aroK (BOV_1951).
6) Shikimate 3-phosphate <=> 5-O-(1-Carboxyvinyl)-3-phosphoshikimate. Phosphoenolpyruvate + Shikimate 3-phosphate <=> Orthophosphate + 5-O-(1-Carboxyvinyl)-3-phosphoshikimate (R03460, EC 2.5.1.19). Catalysed by 3-phosphoshikimate 1-carboxyvinyltransferase: aroA (BOV_0024).
7) 5-O-(1-Carboxyvinyl)-3-phosphoshikimate <=> Chorismate. 5-O-(1-Carboxyvinyl)-3-phosphoshikimate <=> Chorismate + Orthophosphate (R01714, EC 4.2.3.5). Catalysed by chorismate synthase: aroC (BOV_0435).

UDP-MurNAc biosynthesis, Fru-6P => UDP-MurNAc (module M00995, complete in this genome):
1) D-Fructose 6-phosphate <=> D-Glucosamine 6-phosphate. L-Glutamine + D-Fructose 6-phosphate <=> L-Glutamate + D-Glucosamine 6-phosphate (R00768, EC 2.6.1.16). Catalysed by glutamine---fructose-6-phosphate transaminase (isomerizing): glmS (BOV_A0547), nagB (BOV_A0855).
2) D-Glucosamine 6-phosphate <=> alpha-D-Glucosamine 1-phosphate. alpha-D-Glucosamine 1-phosphate <=> D-Glucosamine 6-phosphate (R02060, EC 5.4.2.10). Catalysed by phosphoglucosamine mutase: glmM (BOV_1634).
3) alpha-D-Glucosamine 1-phosphate <=> N-Acetyl-alpha-D-glucosamine 1-phosphate. Acetyl-CoA + alpha-D-Glucosamine 1-phosphate <=> CoA + N-Acetyl-alpha-D-glucosamine 1-phosphate (R05332, EC 2.3.1.157). Catalysed by bifunctional UDP-N-acetylglucosamine pyrophosphorylase / glucosamine-1-phosphate N-acetyltransferase: glmU (BOV_A0548).
4) N-Acetyl-alpha-D-glucosamine 1-phosphate <=> UDP-N-acetyl-alpha-D-glucosamine. UTP + N-Acetyl-alpha-D-glucosamine 1-phosphate <=> Diphosphate + UDP-N-acetyl-alpha-D-glucosamine (R00416, EC 2.7.7.23). Catalysed by bifunctional UDP-N-acetylglucosamine pyrophosphorylase / glucosamine-1-phosphate N-acetyltransferase: glmU.
5) UDP-N-acetyl-alpha-D-glucosamine <=> UDP-N-acetyl-3-(1-carboxyvinyl)-D-glucosamine. Phosphoenolpyruvate + UDP-N-acetyl-alpha-D-glucosamine <=> UDP-N-acetyl-3-(1-carboxyvinyl)-D-glucosamine + Orthophosphate (R00660, EC 2.5.1.7). Catalysed by UDP-N-acetylglucosamine 1-carboxyvinyltransferase: murA (BOV_0272).
6) UDP-N-acetyl-3-(1-carboxyvinyl)-D-glucosamine <=> UDP-N-acetylmuramate. UDP-N-acetylmuramate + NAD+ <=> UDP-N-acetyl-3-(1-carboxyvinyl)-D-glucosamine + NADH + H+ (R03191, EC 1.3.1.98). Catalysed by UDP-N-acetylmuramate dehydrogenase: murB (BOV_1386). Alternatively: UDP-N-acetylmuramate + NADP+ <=> UDP-N-acetyl-3-(1-carboxyvinyl)-D-glucosamine + NADPH + H+ (R03192, EC 1.3.1.98). Catalysed by UDP-N-acetylmuramate dehydrogenase: murB.

Tryptophan biosynthesis, chorismate => tryptophan (module M00023, complete in this genome):
1) Chorismate <=> Anthranilate. Chorismate + Ammonia <=> Anthranilate + Pyruvate + H2O (R00985, EC 4.1.3.27). Catalysed by anthranilate synthase: BOV_1516. Alternatively: Chorismate + L-Glutamine <=> Anthranilate + Pyruvate + L-Glutamate (R00986, EC 4.1.3.27). Catalysed by anthranilate synthase: BOV_1516.
2) Anthranilate <=> N-(5-Phospho-D-ribosyl)anthranilate. N-(5-Phospho-D-ribosyl)anthranilate + Diphosphate <=> Anthranilate + 5-Phospho-alpha-D-ribose 1-diphosphate (R01073, EC 2.4.2.18). Catalysed by anthranilate phosphoribosyltransferase: trpD (BOV_1099).
3) N-(5-Phospho-D-ribosyl)anthranilate <=> 1-(2-Carboxyphenylamino)-1-deoxy-D-ribulose 5-phosphate (R03509, EC 5.3.1.24). Catalysed by phosphoribosylanthranilate isomerase: trpF (BOV_2027).
4) 1-(2-Carboxyphenylamino)-1-deoxy-D-ribulose 5-phosphate <=> Indoleglycerol phosphate. 1-(2-Carboxyphenylamino)-1-deoxy-D-ribulose 5-phosphate <=> Indoleglycerol phosphate + CO2 + H2O (R03508, EC 4.1.1.48). Catalysed by indole-3-glycerol phosphate synthase: trpC (BOV_1100).
5) Indoleglycerol phosphate <=> L-Tryptophan. L-Serine + Indoleglycerol phosphate <=> L-Tryptophan + D-Glyceraldehyde 3-phosphate + H2O (R02722, EC 4.2.1.20). Catalysed by tryptophan synthase alpha chain: trpA (BOV_2024); tryptophan synthase beta chain: trpB (BOV_2026).

Pyrimidine degradation, uracil => beta-alanine, thymine => 3-aminoisobutanoate (module M00046, complete in this genome):
1) Uracil <=> 5,6-Dihydrouracil. 5,6-Dihydrouracil + NAD+ <=> Uracil + NADH + H+ (R00977, EC 1.3.1.1). Catalysed by dihydropyrimidine dehydrogenase (NAD+) subunit PreT: BOV_0297; dihydropyrimidine dehydrogenase (NAD+) subunit PreA: BOV_0296.
2) 5,6-Dihydrouracil <=> 3-Ureidopropionate. 5,6-Dihydrouracil + H2O <=> 3-Ureidopropionate (R02269, EC 3.5.2.2). Catalysed by dihydropyrimidinase: hydA (BOV_0292).
3) 3-Ureidopropionate <=> beta-Alanine. 3-Ureidopropionate + H2O <=> beta-Alanine + CO2 + Ammonia (R00905, EC 3.5.1.6). Catalysed by beta-ureidopropionase / N-carbamoyl-L-amino-acid hydrolase: BOV_0293.
4) New starting compound: Thymine <=> (R)-5,6-Dihydrothymine. (R)-5,6-Dihydrothymine + NAD+ <=> Thymine + NADH + H+ (R11026, EC 1.3.1.1). Catalysed by dihydropyrimidine dehydrogenase (NAD+) subunit PreT: BOV_0297; dihydropyrimidine dehydrogenase (NAD+) subunit PreA: BOV_0296.
5) (R)-5,6-Dihydrothymine <=> (R)-3-Ureidoisobutyrate. (R)-5,6-Dihydrothymine + H2O <=> (R)-3-Ureidoisobutyrate (R03055, EC 3.5.2.2). Catalysed by dihydropyrimidinase: hydA.
6) (R)-3-Ureidoisobutyrate <=> (R)-3-Amino-2-methylpropanoate. (R)-3-Ureidoisobutyrate + H2O <=> (R)-3-Amino-2-methylpropanoate + CO2 + Ammonia (R04666, EC 3.5.1.6). Catalysed by beta-ureidopropionase / N-carbamoyl-L-amino-acid hydrolase: BOV_0293.

Glyoxylate cycle (module M00012, complete in this genome):
1) Acetyl-CoA + Oxaloacetate <=> Citrate. Reaction R00351 (gltA), as in step 1 of module M00009.
2) Citrate <=> cis-Aconitate. Reaction R01325 (acnA), as in step 2 of module M00009.
3) cis-Aconitate <=> Isocitrate. Reaction R01900 (acnA), as in step 2 of module M00009.
4) Isocitrate <=> Glyoxylate. Isocitrate <=> Succinate + Glyoxylate (R00479, EC 4.1.3.1). Catalysed by isocitrate/methylisocitrate lyase: aceA (BOV_1558).
5) Acetyl-CoA + Glyoxylate <=> (S)-Malate. (S)-Malate + CoA <=> Acetyl-CoA + H2O + Glyoxylate (R00472, EC 2.3.3.9). Catalysed by malate synthase: glcB (BOV_1595).
6) (S)-Malate <=> Oxaloacetate. Reaction R00342 (mdh), as in step 10 of module M00009.

Glycolysis, core module involving three-carbon compounds (module M00002, complete in this genome):
1) Glycerone phosphate <=> D-Glyceraldehyde 3-phosphate. D-Glyceraldehyde 3-phosphate <=> Glycerone phosphate (R01015, EC 5.3.1.1). Catalysed by triosephosphate isomerase (TIM): tpiA-2 (BOV_1097).
2) D-Glyceraldehyde 3-phosphate <=> 3-Phospho-D-glyceroyl phosphate. D-Glyceraldehyde 3-phosphate + Orthophosphate + NAD+ <=> 3-Phospho-D-glyceroyl phosphate + NADH + H+ (R01061, EC 1.2.1.12). Catalysed by glyceraldehyde 3-phosphate dehydrogenase (phosphorylating): gap (BOV_1670).
3) 3-Phospho-D-glyceroyl phosphate <=> 3-Phospho-D-glycerate. ATP + 3-Phospho-D-glycerate <=> ADP + 3-Phospho-D-glyceroyl phosphate (R01512, EC 2.7.2.3). Catalysed by phosphoglycerate kinase: pgk (BOV_1671).
4) 3-Phospho-D-glycerate <=> 2-Phospho-D-glycerate. 2-Phospho-D-glycerate <=> 3-Phospho-D-glycerate (R01518, EC 5.4.2.11). Catalysed by 2,3-bisphosphoglycerate-dependent phosphoglycerate mutase: gpm (BOV_A0990).
5) 2-Phospho-D-glycerate <=> Phosphoenolpyruvate. 2-Phospho-D-glycerate <=> Phosphoenolpyruvate + H2O (R00658, EC 4.2.1.11). Catalysed by enolase 1/2/3: eno (BOV_1092).
6) Phosphoenolpyruvate <=> Pyruvate. ATP + Pyruvate <=> ADP + Phosphoenolpyruvate (R00200, EC 2.7.1.40). Catalysed by pyruvate kinase: pyk (BOV_1688).

Threonine biosynthesis, aspartate => homoserine => threonine (module M00018, complete in this genome):
1) L-Aspartate <=> 4-Phospho-L-aspartate. Reaction R00480 (BOV_1802), as in step 1 of module M00016.
2) 4-Phospho-L-aspartate <=> L-Aspartate 4-semialdehyde. Reaction R02291 (asd), as in step 2 of module M00016.
3) L-Aspartate 4-semialdehyde <=> L-Homoserine. L-Homoserine + NAD+ <=> L-Aspartate 4-semialdehyde + NADH + H+ (R01773, EC 1.1.1.3). Catalysed by homoserine dehydrogenase: hom (BOV_1237). Alternatively: L-Homoserine + NADP+ <=> L-Aspartate 4-semialdehyde + NADPH + H+ (R01775, EC 1.1.1.3). Catalysed by homoserine dehydrogenase: hom.
4) L-Homoserine <=> O-Phospho-L-homoserine. ATP + L-Homoserine <=> ADP + O-Phospho-L-homoserine (R01771, EC 2.7.1.39). Catalysed by homoserine kinase type II: thrB (BOV_0481).
5) O-Phospho-L-homoserine <=> L-Threonine. O-Phospho-L-homoserine + H2O <=> L-Threonine + Orthophosphate (R01466, EC 4.2.3.1). Catalysed by threonine synthase: thrC (BOV_0489).

Pyrimidine deoxyribonucleotide biosynthesis, UDP => dTTP (module M00938, complete in this genome):
1) UDP <=> dUDP. Reaction R02018 (BOV_1008, BOV_A0292, nrdF), as in step 7 of module M00053.
2) dUDP <=> dUTP. Reaction R02331 (ndk), as in step 8 of module M00053.
3) dUTP <=> dUMP. dUTP + H2O <=> dUMP + Diphosphate (R02100, EC 3.6.1.23). Catalysed by dUTP diphosphatase: dut (BOV_1619).
4) dUMP <=> dTMP. dUMP + 5,10-Methylenetetrahydrofolate <=> Dihydrofolate + dTMP (R02101, EC 2.1.1.45). Catalysed by thymidylate synthase: thyA (BOV_1355).
5) dTMP <=> dTDP. ATP + dTMP <=> ADP + dTDP (R02094, EC 2.7.4.9). Catalysed by dTMP kinase: tmk (BOV_0960).
6) dTDP <=> dTTP. ATP + dTDP <=> ADP + dTTP (R02093, EC 2.7.4.6). Catalysed by nucleoside-diphosphate kinase: ndk.

Ornithine biosynthesis, glutamate => ornithine (module M00028, complete in this genome):
1) L-Glutamate <=> N-Acetyl-L-glutamate. Acetyl-CoA + L-Glutamate <=> CoA + N-Acetyl-L-glutamate (R00259, EC 2.3.1.1). Catalysed by glutamate N-acetyltransferase / amino-acid N-acetyltransferase: argJ (BOV_1868).
2) N-Acetyl-L-glutamate <=> N-Acetyl-L-glutamate 5-phosphate. ATP + N-Acetyl-L-glutamate <=> ADP + N-Acetyl-L-glutamate 5-phosphate (R02649, EC 2.7.2.8). Catalysed by acetylglutamate kinase: argB (BOV_A0966).
3) N-Acetyl-L-glutamate 5-phosphate <=> N-Acetyl-L-glutamate 5-semialdehyde. N-Acetyl-L-glutamate 5-semialdehyde + Orthophosphate + NADP+ <=> N-Acetyl-L-glutamate 5-phosphate + NADPH + H+ (R03443, EC 1.2.1.38). Catalysed by N-acetyl-gamma-glutamyl-phosphate reductase: argC (BOV_0783).
4) N-Acetyl-L-glutamate 5-semialdehyde <=> N-Acetylornithine. N-Acetylornithine + 2-Oxoglutarate <=> N-Acetyl-L-glutamate 5-semialdehyde + L-Glutamate (R02283, EC 2.6.1.11). Catalysed by acetylornithine/N-succinyldiaminopimelate aminotransferase: BOV_0314.
5) N-Acetylornithine <=> L-Ornithine. N-Acetylornithine + L-Glutamate <=> L-Ornithine + N-Acetyl-L-glutamate (R02282, EC 2.3.1.35). Catalysed by glutamate N-acetyltransferase / amino-acid N-acetyltransferase: argJ.

Guanine ribonucleotide biosynthesis, IMP => GDP,GTP (module M00050, complete in this genome):
1) IMP <=> Xanthosine 5'-phosphate. IMP + NAD+ + H2O <=> Xanthosine 5'-phosphate + NADH + H+ (R01130, EC 1.1.1.205). Catalysed by IMP dehydrogenase: guaB (BOV_A0319).
2) Xanthosine 5'-phosphate <=> GMP. ATP + Xanthosine 5'-phosphate + Ammonia <=> AMP + Diphosphate + GMP (R01230, EC 6.3.5.2). Catalysed by GMP synthase (glutamine-hydrolysing): guaA (BOV_A0328). Alternatively: ATP + Xanthosine 5'-phosphate + L-Glutamine + H2O <=> AMP + Diphosphate + GMP + L-Glutamate (R01231, EC 6.3.5.2). Catalysed by GMP synthase (glutamine-hydrolysing): guaA.
3) GMP <=> GDP. ATP + GMP <=> ADP + GDP (R00332, EC 2.7.4.8). Catalysed by guanylate kinase: gmk (BOV_0469).
4) GDP <=> GTP. ATP + GDP <=> ADP + GTP (R00330, EC 2.7.4.6). Catalysed by nucleoside-diphosphate kinase: ndk.

Pyrimidine ribonucleotide biosynthesis, UMP => UDP/UTP,CDP/CTP (module M00052, complete in this genome):
1) UMP <=> UDP. ATP + UMP <=> ADP + UDP (R00158, EC 2.7.4.22). Catalysed by uridylate kinase: pyrH (BOV_1117).
2) UDP <=> UTP. ATP + UDP <=> ADP + UTP (R00156, EC 2.7.4.6). Catalysed by nucleoside-diphosphate kinase: ndk.
3) UTP <=> CTP. ATP + UTP + Ammonia <=> ADP + Orthophosphate + CTP (R00571, EC 6.3.4.2). Catalysed by CTP synthase: pyrG (BOV_1094). Alternatively: ATP + UTP + L-Glutamine + H2O <=> ADP + Orthophosphate + CTP + L-Glutamate (R00573, EC 6.3.4.2). Catalysed by CTP synthase: pyrG.
4) CTP <=> CDP. ATP + CDP <=> ADP + CTP (R00570, EC 2.7.4.6). Catalysed by nucleoside-diphosphate kinase: ndk.

Histidine degradation, histidine => N-formiminoglutamate => glutamate (module M00045, complete in this genome):
1) L-Histidine <=> Urocanate. L-Histidine <=> Urocanate + Ammonia (R01168, EC 4.3.1.3). Catalysed by histidine ammonia-lyase: hutH (BOV_A0872).
2) Urocanate <=> 4-Imidazolone-5-propanoate. 4-Imidazolone-5-propanoate <=> Urocanate + H2O (R02914, EC 4.2.1.49). Catalysed by urocanate hydratase: hutU (BOV_A0874).
3) 4-Imidazolone-5-propanoate <=> N-Formimino-L-glutamate. 4-Imidazolone-5-propanoate + H2O <=> N-Formimino-L-glutamate (R02288, EC 3.5.2.7). Catalysed by imidazolonepropionase: hutI (BOV_A0871).
4) N-Formimino-L-glutamate <=> N-Formyl-L-glutamate. N-Formimino-L-glutamate + H2O <=> N-Formyl-L-glutamate + Ammonia (R02286, EC 3.5.3.13). Catalysed by formimidoylglutamate deiminase: hutF (BOV_A0870).
5) N-Formyl-L-glutamate <=> L-Glutamate. N-Formyl-L-glutamate + H2O <=> Formate + L-Glutamate (R00525, EC 3.5.1.68). Catalysed by N-formylglutamate deformylase: hutG (BOV_A0873).

Coenzyme A biosynthesis, pantothenate => CoA (module M00120, complete in this genome):
1) Pantothenate <=> D-4'-Phosphopantothenate. ATP + Pantothenate <=> ADP + D-4'-Phosphopantothenate (R03018, EC 2.7.1.33). Catalysed by type I pantothenate kinase: coaA (BOV_2007).
2) D-4'-Phosphopantothenate <=> (R)-4'-Phosphopantothenoyl-L-cysteine. CTP + D-4'-Phosphopantothenate + L-Cysteine <=> CMP + Diphosphate + (R)-4'-Phosphopantothenoyl-L-cysteine (R04231, EC 6.3.2.5). Catalysed by phosphopantothenoylcysteine decarboxylase / phosphopantothenate---cysteine ligase: coaBC (BOV_A1001).
3) (R)-4'-Phosphopantothenoyl-L-cysteine <=> Pantetheine 4'-phosphate. (R)-4'-Phosphopantothenoyl-L-cysteine <=> Pantetheine 4'-phosphate + CO2 (R03269, EC 4.1.1.36). Catalysed by phosphopantothenoylcysteine decarboxylase / phosphopantothenate---cysteine ligase: coaBC.
4) Pantetheine 4'-phosphate <=> Dephospho-CoA. ATP + Pantetheine 4'-phosphate <=> Diphosphate + Dephospho-CoA (R03035, EC 2.7.7.3). Catalysed by pantetheine-phosphate adenylyltransferase: coaD (BOV_1056).
5) Dephospho-CoA <=> CoA. ATP + Dephospho-CoA <=> ADP + CoA (R00130, EC 2.7.1.24). Catalysed by dephospho-CoA kinase: coaE (BOV_1990).

Biotin biosynthesis, pimeloyl-ACP/CoA => biotin (module M00123, complete in this genome):
1) Pimeloyl-[acyl-carrier protein] <=> 8-Amino-7-oxononanoate. Pimeloyl-[acyl-carrier protein] + L-Alanine <=> 8-Amino-7-oxononanoate + Acyl-carrier protein + CO2 (R10124, EC 2.3.1.47). Catalysed by 8-amino-7-oxononanoate synthase: bioF (BOV_A0429).
2) New starting compound: Pimeloyl-CoA <=> 8-Amino-7-oxononanoate. Pimeloyl-CoA + L-Alanine <=> 8-Amino-7-oxononanoate + CoA + CO2 (R03210, EC 2.3.1.47). Catalysed by 8-amino-7-oxononanoate synthase: bioF.
3) 8-Amino-7-oxononanoate <=> 7,8-Diaminononanoate. S-Adenosyl-L-methionine + 8-Amino-7-oxononanoate <=> S-Adenosyl-4-methylthio-2-oxobutanoate + 7,8-Diaminononanoate (R03231, EC 2.6.1.62). Catalysed by adenosylmethionine---8-amino-7-oxononanoate aminotransferase: bioA (BOV_A0427).
4) 7,8-Diaminononanoate <=> Dethiobiotin. ATP + 7,8-Diaminononanoate + CO2 <=> ADP + Orthophosphate + Dethiobiotin (R03182, EC 6.3.3.3). Catalysed by dethiobiotin synthetase: bioD (BOV_A0428).
5) Dethiobiotin <=> Biotin. Dethiobiotin + Sulfur donor + 2 S-Adenosyl-L-methionine + 2 e- + 2 H+ <=> Biotin + 2 L-Methionine + 2 5'-Deoxyadenosine (R01078, EC 2.8.1.6). Catalysed by biotin synthase: bioB (BOV_A0430).

Molybdenum cofactor biosynthesis, GTP => molybdenum cofactor (module M00880, complete in this genome):
1) GTP <=> (8S)-3',8-Cyclo-7,8-dihydroguanosine 5'-triphosphate. GTP + S-Adenosyl-L-methionine + Reduced acceptor <=> (8S)-3',8-Cyclo-7,8-dihydroguanosine 5'-triphosphate + 5'-Deoxyadenosine + L-Methionine + Acceptor (R09394, EC 4.1.99.22). Catalysed by GTP 3',8-cyclase: moaA (BOV_0948).
2) (8S)-3',8-Cyclo-7,8-dihydroguanosine 5'-triphosphate <=> Precursor Z. (8S)-3',8-Cyclo-7,8-dihydroguanosine 5'-triphosphate + H2O <=> Precursor Z + Diphosphate (R11372, EC 4.6.1.17). Catalysed by cyclic pyranopterin monophosphate synthase: moaC (BOV_1101).
3) Precursor Z <=> Molybdopterin. Precursor Z + 2 Thiocarboxy-[sulfur-carrier protein] <=> Molybdopterin + 2 Sulfur-carrier protein (R09395, EC 2.8.1.12). Catalysed by molybdopterin synthase catalytic subunit: moaE (BOV_0687).
4) Molybdopterin <=> Adenylated molybdopterin. ATP + Molybdopterin <=> Diphosphate + Adenylated molybdopterin (R09726, EC 2.7.7.75). Catalysed by molybdopterin adenylyltransferase: BOV_A0432.
5) Adenylated molybdopterin <=> Molybdoenzyme molybdenum cofactor. Adenylated molybdopterin + Molybdate <=> Molybdoenzyme molybdenum cofactor + AMP + H2O (R09735, EC 2.10.1.1). Catalysed by molybdopterin molybdotransferase: moeA (BOV_1102).

GDP-D-Rha4N biosynthesis, Fru-6P => GDP-D-Rha4N (module M01006, complete in this genome):
1) D-Fructose 6-phosphate <=> D-Mannose 6-phosphate. D-Mannose 6-phosphate <=> D-Fructose 6-phosphate (R00772, EC 5.3.1.8). Catalysed by mannose-1-phosphate guanylyltransferase / mannose-6-phosphate isomerase: BOV_A0315.
2) D-Mannose 6-phosphate <=> D-Mannose 1-phosphate (R01818, EC 5.4.2.8). Catalysed by phosphomannomutase: BOV_0540.
3) D-Mannose 1-phosphate <=> GDP-mannose. GTP + D-Mannose 1-phosphate <=> Diphosphate + GDP-mannose (R00885, EC 2.7.7.13). Catalysed by mannose-1-phosphate guanylyltransferase: BOV_0541; mannose-1-phosphate guanylyltransferase / mannose-6-phosphate isomerase: BOV_A0315.
4) GDP-mannose <=> GDP-4-dehydro-6-deoxy-D-mannose. GDP-mannose <=> GDP-4-dehydro-6-deoxy-D-mannose + H2O (R00888, EC 4.2.1.47). Catalysed by GDPmannose 4,6-dehydratase: gmd-2 (BOV_0526), gmd-1 (BOV_A0362).
5) GDP-4-dehydro-6-deoxy-D-mannose <=> GDP-4-amino-4,6-dideoxy-alpha-D-mannose. GDP-4-amino-4,6-dideoxy-alpha-D-mannose + 2-Oxoglutarate <=> GDP-4-dehydro-6-deoxy-D-mannose + L-Glutamate (R10460, EC 2.6.1.102). Catalysed by perosamine synthetase: BOV_0525.

GABA (gamma-Aminobutyrate) shunt (module M00027, complete in this genome):
1) L-Glutamate <=> 4-Aminobutanoate. L-Glutamate <=> 4-Aminobutanoate + CO2 (R00261, EC 4.1.1.15). Catalysed by glutamate decarboxylase: BOV_A0309.
2) 4-Aminobutanoate <=> Succinate semialdehyde. 4-Aminobutanoate + Pyruvate <=> Succinate semialdehyde + L-Alanine (R10178, EC 2.6.1.96). Catalysed by 4-aminobutyrate---pyruvate transaminase: BOV_0184.
3) Succinate semialdehyde <=> Succinate. Succinate semialdehyde + NAD+ + H2O <=> Succinate + NADH + H+ (R00713, EC 1.2.1.16). Catalysed by succinate-semialdehyde dehydrogenase / glutarate-semialdehyde dehydrogenase: gabD (BOV_1588). Alternatively: Succinate semialdehyde + NADP+ + H2O <=> Succinate + NADPH + H+ (R00714, EC 1.2.1.16, 1.2.1.79). Catalysed by succinate-semialdehyde dehydrogenase / glutarate-semialdehyde dehydrogenase: gabD.

Adenine ribonucleotide biosynthesis, IMP => ADP,ATP (module M00049, complete in this genome):
1) IMP <=> N6-(1,2-Dicarboxyethyl)-AMP. GTP + IMP + L-Aspartate <=> GDP + Orthophosphate + N6-(1,2-Dicarboxyethyl)-AMP (R01135, EC 6.3.4.4). Catalysed by adenylosuccinate synthase: purA (BOV_1627).
2) N6-(1,2-Dicarboxyethyl)-AMP <=> AMP. N6-(1,2-Dicarboxyethyl)-AMP <=> Fumarate + AMP (R01083, EC 4.3.2.2). Catalysed by adenylosuccinate lyase: purB.
3) AMP <=> ADP. ATP + AMP <=> 2 ADP (R00127, EC 2.7.4.3). Catalysed by adenylate kinase: BOV_0716, adk (BOV_1175).
4) ADP <=> ATP. ATP + NDP <=> ADP + Nucleoside triphosphate (R00331, EC 2.7.4.6). Catalysed by nucleoside-diphosphate kinase: ndk.

Entner-Doudoroff pathway, glucose-6P => glyceraldehyde-3P + pyruvate (module M00008, complete in this genome):
1) beta-D-Glucose 6-phosphate <=> D-Glucono-1,5-lactone 6-phosphate. Reaction R02736 (zwf), as in step 1 of module M00004.
2) D-Glucono-1,5-lactone 6-phosphate <=> 6-Phospho-D-gluconate. Reaction R02035 (pgl), as in step 2 of module M00004.
3) 6-Phospho-D-gluconate <=> 2-Dehydro-3-deoxy-6-phospho-D-gluconate. 6-Phospho-D-gluconate <=> 2-Dehydro-3-deoxy-6-phospho-D-gluconate + H2O (R02036, EC 4.2.1.12). Catalysed by phosphogluconate dehydratase: edd (BOV_A0730).
4) 2-Dehydro-3-deoxy-6-phospho-D-gluconate <=> D-Glyceraldehyde 3-phosphate + Pyruvate (R05605, EC 4.1.2.14). Catalysed by 2-dehydro-3-deoxyphosphogluconate aldolase / (4S)-4-hydroxy-2-oxoglutarate aldolase: eda (BOV_A0079).

Glycine cleavage system (module M00621, complete in this genome):
1) Glycine + Lipoylprotein <=> [Protein]-S8-aminomethyldihydrolipoyllysine + CO2 (R03425, EC 1.4.4.2). Catalysed by glycine cleavage system P protein (glycine dehydrogenase): gcvP (BOV_A0679).
2) [Protein]-S8-aminomethyldihydrolipoyllysine + Tetrahydrofolate <=> Dihydrolipoylprotein + 5,10-Methylenetetrahydrofolate + Ammonia (R04125, EC 2.1.2.10). Catalysed by glycine cleavage system T protein (aminomethyltransferase): gcvT (BOV_A0681).
3) Dihydrolipoylprotein <=> Lipoylprotein. Dihydrolipoylprotein + NAD+ <=> Lipoylprotein + NADH + H+ (R03815, EC 1.8.1.4). Catalysed by dihydrolipoyl dehydrogenase: lpdA-2, lpdA-3, lpdA-1.
4) From the substrate of step 2: Glycine + Tetrahydrofolate <=> Ammonia + 5,10-Methylenetetrahydrofolate. Glycine + Tetrahydrofolate + NAD+ <=> 5,10-Methylenetetrahydrofolate + Ammonia + CO2 + NADH + H+ (R01221, EC 1.4.1.27). Catalysed by glycine cleavage system P protein (glycine dehydrogenase): gcvP; dihydrolipoyl dehydrogenase: lpdA-2, lpdA-3, lpdA-1; glycine cleavage system T protein (aminomethyltransferase): gcvT; glycine cleavage system H protein: gcvH (BOV_A0680).

Leucine biosynthesis, 2-oxoisovalerate => 2-oxoisocaproate (module M00432, complete in this genome):
1) 3-Methyl-2-oxobutanoic acid + Acetyl-CoA <=> alpha-Isopropylmalate. alpha-Isopropylmalate + CoA <=> Acetyl-CoA + 3-Methyl-2-oxobutanoic acid + H2O (R01213, EC 2.3.3.13). Catalysed by 2-isopropylmalate synthase: BOV_0671, leuA (BOV_1513).
2) alpha-Isopropylmalate => (2R,3S)-3-Isopropylmalate. alpha-Isopropylmalate <=> 2-Isopropylmaleate + H2O (R03968, EC 4.2.1.33). Catalysed by 3-isopropylmalate/(R)-2-methylmalate dehydratase large subunit: leuC (BOV_1834); 3-isopropylmalate/(R)-2-methylmalate dehydratase small subunit: leuD (BOV_A0827). Then: (2R,3S)-3-Isopropylmalate <=> 2-Isopropylmaleate + H2O (R04001, EC 4.2.1.33). Catalysed by 3-isopropylmalate/(R)-2-methylmalate dehydratase large subunit: leuC; 3-isopropylmalate/(R)-2-methylmalate dehydratase small subunit: leuD.
3) (2R,3S)-3-Isopropylmalate <=> 4-Methyl-2-oxopentanoate. (2R,3S)-3-Isopropylmalate + NAD+ <=> (2S)-2-Isopropyl-3-oxosuccinate + NADH + H+ (R04426, EC 1.1.1.85). Catalysed by 3-isopropylmalate dehydrogenase: leuB (BOV_A0834). Then: 4-Methyl-2-oxopentanoate + CO2 <=> (2S)-2-Isopropyl-3-oxosuccinate (R01652). Non-enzymatic.

Fatty acid biosynthesis, initiation (module M00082, complete in this genome):
1) Acetyl-CoA <=> Malonyl-CoA. ATP + Acetyl-CoA + HCO3- <=> ADP + Orthophosphate + Malonyl-CoA (R00742, EC 6.4.1.2). Catalysed by acetyl-CoA carboxylase, biotin carboxylase subunit: accC (BOV_0902); acetyl-CoA carboxylase carboxyl transferase subunit alpha: accA (BOV_1954); acetyl-CoA carboxylase carboxyl transferase subunit beta: accD (BOV_2023); acetyl-CoA carboxylase biotin carboxyl carrier protein: accB (BOV_0903).
2) Malonyl-CoA <=> Malonyl-[acyl-carrier protein]. Malonyl-CoA + Acyl-carrier protein <=> CoA + Malonyl-[acyl-carrier protein] (R01626, EC 2.3.1.39). Catalysed by [acyl-carrier-protein] S-malonyltransferase: fabD (BOV_0462).
3) From the substrate of step 1: Acetyl-CoA <=> Acetyl-[acyl-carrier protein]. Reaction R01624. No gene is listed for this step.
4) Acetyl-[acyl-carrier protein] + Malonyl-[acyl-carrier protein] <=> Acetoacetyl-[acp]. Reaction R04355 (fabB, fabF, BOV_0845, BOV_0846), as in step 1 of module M00083.
* Alternative to steps 3-4: Acetyl-CoA + Malonyl-[acyl-carrier protein] <=> Acetoacetyl-[acp]. Acetyl-CoA + Malonyl-[acyl-carrier protein] <=> Acetoacetyl-[acp] + CoA + CO2 (R10707, EC 2.3.1.180). Catalysed by 3-oxoacyl-[acyl-carrier-protein] synthase III: fabH (BOV_0769), BOV_A0426.

Lipoic acid biosynthesis, plants and bacteria, octanoyl-ACP => dihydrolipoyl-E2/H (module M00881, complete in this genome):
1) Octanoyl-[acp] <=> [Lipoyl-carrier protein E2]-N6-octanoyl-L-lysine. Octanoyl-[acp] + Lipoyl-carrier protein E2 <=> [Lipoyl-carrier protein E2]-N6-octanoyl-L-lysine + Acyl-carrier protein (R12427, EC 2.3.1.181). Catalysed by lipoyl(octanoyl) transferase: lipB (BOV_A0555).
2) [Lipoyl-carrier protein E2]-N6-octanoyl-L-lysine <=> Enzyme N6-(dihydrolipoyl)lysine. [Lipoyl-carrier protein E2]-N6-octanoyl-L-lysine + [Fe-S] cluster scaffold protein carrying a [4Fe-4S]2+ cluster + 2 S-Adenosyl-L-methionine + 2 Reduced [2Fe-2S] ferredoxin + 8 H+ <=> Enzyme N6-(dihydrolipoyl)lysine + [Fe-S] cluster scaffold protein + 2 Hydrogen sulfide + 4 Fe2+ + 2 L-Methionine + 2 5'-Deoxyadenosine + 2 Oxidized [2Fe-2S] ferredoxin (R12423, EC 2.8.1.8). Catalysed by lipoyl synthase: lipA (BOV_1082).
3) From the substrate of step 1: Octanoyl-[acp] <=> [Glycine cleavage system H]-N6-octanoyl-L-lysine. Octanoyl-[acp] + Glycine cleavage system H <=> [Glycine cleavage system H]-N6-octanoyl-L-lysine + Acyl-carrier protein (R12428, EC 2.3.1.181). Catalysed by lipoyl(octanoyl) transferase: lipB.
